Riboflavin metabolism in Variovorax paradoxus 110B
Subsystem of EMBL GEMs Variovorax paradoxus 110B, a genome-scale metabolic model of Variovorax paradoxus 110B. It holds 3 reactions and 4 genes.
The model file names no subsystems; reactions are grouped by the subsystem or pathway that their identifiers have in BiGG, VMH, KEGG or MetaCyc, so a group may be only a fragment of its pathway.

reaction | equation | compartment | EC | gene rule | PMID
ACP1 FMN | FMN + H2O => Phosphate + Riboflavin | cytosol | 3.1.3.2 | WP_019655046.1 | -
GTP cyclohydrolase II | GTP + 3 H2O => Formate + 2 H+ + Diphosphate + 2 5 Diamino 6 hydroxy 4 5 phosphoribosylamino pyrimidine | cytosol | - | ribBA or WP_019652495.1 | -
Diaminohydroxyphosphoribosylaminopyrimidine deaminase | H+ + H2O + 2 5 Diamino 6 hydroxy 4 5 phosphoribosylamino pyrimidine => 5-Amino-6-(5'-phosphoribosylamino)uracil + Ammonium | cytosol | - | WP_019652199.1 | -